# Phosphatidylethanolamine Biosynthesis PE(22:5(7Z,10Z,13Z,16Z,19Z)/18:0) (SMP0150840, PW152509)

Organism: Bos taurus
Category: Metabolite Pathway / Metabolic
Propagated by homology from SMP0015785

## Summary
Phosphatidylethanolamines (PE) are a class of phospholipids that incorporate a phosphoric acid headgroup into a diacylglycerol backbone. They are the second most abundant phospholipid in eukaryotic cell membranes, and contrary to phosphatidylcholine, it is concentrated with phosphatidylserine in the cell membrane's inner leaflet. In Homo sapiens, there exist two phosphatidylethanolamine biosynthesis pathways. In the visualization, all enzymes that are dark green in colour are membrane-localized. The first pathway synthesizes phosphatidylethanolamine from ethanolamine via the Kennedy pathway. First, the cytosol-localized enzyme choline/ethanolamine kinase catalyzes the conversion of choline into phosphocholine. Second, choline-phosphate cytidylyltransferase, localized to the endoplasmic reticulum membrane, catalyzes the conversion of phosphocholine to CDP-choline. Last, choline/ethanolaminephosphotransferase catalyzes phosphatidylcholine biosynthesis from CDP-choline. It requires either magnesium or manganese ions as cofactors. Phosphatidylethanolamine is also synthesized from phosphatidylserine at the mitochondrial inner membrane by phosphatidylserine decarboxylase. Phosphatidylserine, itself, is synthesized using a base-exchange reaction with phosphatidylcholine. This reaction is catalyzed by phosphatidylserine synthase which is located in the endoplasmic reticulum membrane.

## Reactions among these elements
1. Ethanolamine + Adenosine triphosphate => O-Phosphoethanolamine + Adenosine diphosphate + Hydrogen Ion; catalyst: Choline/ethanolamine kinase
2. Cytidine triphosphate + O-Phosphoethanolamine => Pyrophosphate + CDP-ethanolamine; catalyst: Ethanolamine-phosphate cytidylyltransferase (PCYT2)
3. CDP-ethanolamine + DG(22:5(7Z,10Z,13Z,16Z,19Z)/18:0/0:0) => Cytidine monophosphate + PE(22:5(7Z,10Z,13Z,16Z,19Z)/18:0); catalyst: Choline/ethanolaminephosphotransferase
4. PC(22:5(7Z,10Z,13Z,16Z,19Z)/18:0) + L-Serine => Choline + PS(22:5(7Z,10Z,13Z,16Z,19Z)/18:0); catalyst: Phosphatidylserine synthase
5. PS(22:5(7Z,10Z,13Z,16Z,19Z)/18:0) => PE(22:5(7Z,10Z,13Z,16Z,19Z)/18:0) + Carbon dioxide; catalyst: Phosphatidylserine decarboxylase

## Proteins
Ethanolamine-phosphate cytidylyltransferase (PCYT2, Q5EA75)

## Metabolites
Adenosine diphosphate; Adenosine triphosphate; Carbon dioxide; CDP-ethanolamine; Choline; Cytidine monophosphate; Cytidine triphosphate; DG(22:5(7Z,10Z,13Z,16Z,19Z)/18:0/0:0); Ethanolamine; Hydrogen Ion; L-Serine; O-Phosphoethanolamine; PC(22:5(7Z,10Z,13Z,16Z,19Z)/18:0); PE(22:5(7Z,10Z,13Z,16Z,19Z)/18:0); Phosphatidylcholine; PS(22:5(7Z,10Z,13Z,16Z,19Z)/18:0); Pyrophosphate

## References
PMID 19393038, PMID 16305752, PMID 6859873